AGORA2 Staphylococcus aureus subsp aureus 091751: Transport, extracellular (part 1 of 2)
Organism: Staphylococcus aureus subsp aureus 091751
180 reactions and 142 genes.

1. 2-Oxobutanoate transport via proton symport, reversible
   2-Oxobutanoate [extracellular space] + H+ [extracellular space] <=> 2-Oxobutanoate [cytosol] + H+ [cytosol]

2. Acetaldehyde Reversible Transport
   Acetaldehyde [extracellular space] <=> Acetaldehyde [cytosol]

3. N-Acetyl-D-glucosamine transport via PEP:Pyr PTS, EC 2.7.1.69
   N-acetyl-D-glucosamine [extracellular space] + Phosphoenolpyruvate [cytosol] => N-acetyl-D-glucosamine 6-phosphate(2-) [cytosol] + Pyruvate [cytosol]
   Genes: (S091751_RS07835 or S091751_RS09790) and (S091751_RS07835 or S091751_RS09790) and unknown gene and S091751_RS13145

4. N-acetylneuraminic acid uptake via ABC transporter
   N-acetylneuraminate [extracellular space] + ATP [cytosol] + H2O [cytosol] => N-acetylneuraminate [cytosol] + ADP [cytosol] + H+ [cytosol] + phosphate [cytosol]

5. R acetoin diffusion
   (R)-Acetoin [extracellular space] <=> (R)-Acetoin [cytosol]

6. acetate transporter
   Acetate [extracellular space] <=> Acetate [cytosol]

7. Adenosine Transport Cnt3
   Adenosine [extracellular space] + H+ [extracellular space] <=> Adenosine [cytosol] + H+ [cytosol]
   Genes: S091751_RS05510

8. 2-oxoglutarate reversible transport via symport
   2-Oxoglutarate [extracellular space] + H+ [extracellular space] <=> 2-Oxoglutarate [cytosol] + H+ [cytosol]
   Genes: S091751_RS10900

9. L-alanyl-L-aspartate transport via ABC system
   L-alanyl-L-aspartate [extracellular space] + ATP [cytosol] + H2O [cytosol] => ADP [cytosol] + L-alanyl-L-aspartate [cytosol] + H+ [cytosol] + phosphate [cytosol]
   Genes: (S091751_RS10240 or S091751_RS10220) or (S091751_RS10210 or S091751_RS10250) or (S091751_RS10215 or S091751_RS10235) or S091751_RS16715 or (S091751_RS07695 or S091751_RS10230 or S091751_RS10225)

10. L-alanyl-L-glutamine transport via ABC system
   L-alanyl-L-glutamine [extracellular space] + ATP [cytosol] + H2O [cytosol] => ADP [cytosol] + L-alanyl-L-glutamine [cytosol] + H+ [cytosol] + phosphate [cytosol]
   Genes: (S091751_RS10220 or S091751_RS10240) or (S091751_RS10210 or S091751_RS10250) or (S091751_RS10215 or S091751_RS10235) or S091751_RS16715 or (S091751_RS10225 or S091751_RS07695 or S091751_RS10230)

11. L-alanyl-L-glutamate transport via ABC system
   L-alanyl-L-glutamate [extracellular space] + ATP [cytosol] + H2O [cytosol] => ADP [cytosol] + L-alanyl-L-glutamate [cytosol] + H+ [cytosol] + phosphate [cytosol]
   Genes: (S091751_RS10240 or S091751_RS10220) or (S091751_RS10210 or S091751_RS10250) or (S091751_RS10235 or S091751_RS10215) or S091751_RS16715 or (S091751_RS10225 or S091751_RS07695 or S091751_RS10230)

12. L-alanylglycine transport via ABC system
   L-alanylglycine [extracellular space] + ATP [cytosol] + H2O [cytosol] => ADP [cytosol] + L-alanylglycine [cytosol] + H+ [cytosol] + phosphate [cytosol]
   Genes: (S091751_RS10220 or S091751_RS10240) or (S091751_RS10210 or S091751_RS10250) or (S091751_RS10215 or S091751_RS10235) or S091751_RS16715 or (S091751_RS10225 or S091751_RS07695 or S091751_RS10230)

13. L-alanyl-L-histidine transport via ABC system
   L-alanyl-L-histidine [extracellular space] + ATP [cytosol] + H2O [cytosol] => ADP [cytosol] + L-alanyl-L-histidine [cytosol] + H+ [cytosol] + phosphate [cytosol]
   Genes: (S091751_RS10240 or S091751_RS10220) or (S091751_RS10210 or S091751_RS10250) or (S091751_RS10235 or S091751_RS10215) or S091751_RS16715 or (S091751_RS07695 or S091751_RS10230 or S091751_RS10225)

14. L-alanyl-L-leucine transport via ABC system
   L-alanyl-L-leucine [extracellular space] + ATP [cytosol] + H2O [cytosol] => ADP [cytosol] + L-alanyl-L-leucine [cytosol] + H+ [cytosol] + phosphate [cytosol]
   Genes: (S091751_RS10220 or S091751_RS10240) or (S091751_RS10210 or S091751_RS10250) or (S091751_RS10215 or S091751_RS10235) or S091751_RS16715 or (S091751_RS07695 or S091751_RS10230 or S091751_RS10225)

15. Transport of Alanine via Pat4
   L-alanine [extracellular space] <=> L-alanine [cytosol]
   Genes: 1137129.3.1050.peg or 1137129.3.2514.peg

16. L-alanyl-L-threonine transport via ABC system
   L-alanyl-L-threonine [extracellular space] + ATP [cytosol] + H2O [cytosol] => ADP [cytosol] + L-alanyl-L-threonine [cytosol] + H+ [cytosol] + phosphate [cytosol]
   Genes: (S091751_RS10240 or S091751_RS10220) or (S091751_RS10210 or S091751_RS10250) or (S091751_RS10235 or S091751_RS10215) or S091751_RS16715 or (S091751_RS10225 or S091751_RS10230 or S091751_RS07695)

17. L-alanine transport in via proton symport
   L-alanine [extracellular space] + H+ [extracellular space] => L-alanine [cytosol] + H+ [cytosol]
   Genes: S091751_RS11295

18. Alanine-Sodium Symporter
   L-alanine [extracellular space] + Sodium [extracellular space] => L-alanine [cytosol] + Sodium [cytosol]
   Genes: S091751_RS13735

19. arbutin transport via PEP:Pyr PTS
   Arbutin [extracellular space] + Phosphoenolpyruvate [cytosol] => Arbutin 6-phosphate [cytosol] + Pyruvate [cytosol]
   Genes: unknown genes and S091751_RS13145 and unknown gene

20. L-arabinose transport via ABC system, EC 3.6.3.17
   L-arabinose [extracellular space] + ATP [cytosol] + H2O [cytosol] => ADP [cytosol] + L-arabinose [cytosol] + H+ [cytosol] + phosphate [cytosol]
   Genes: S091751_RS07585

21. L-arginine transport via ABC system, EC 3.6.3.21
   L-arginine [extracellular space] + ATP [cytosol] + H2O [cytosol] => ADP [cytosol] + L-arginine [cytosol] + H+ [cytosol] + phosphate [cytosol]
   Genes: 1137129.3.729_30.peg

22. Y+Lat2 Utilized Transport
   L-arginine [extracellular space] + Ornithine [cytosol] <=> L-arginine [cytosol] + Ornithine [extracellular space]
   Genes: 1137129.3.1262.peg or 1137129.3.932.peg

23. arsenobetaine transport in via ABC system
   Arsenobetaine [extracellular space] + ATP [cytosol] + H2O [cytosol] => ADP [cytosol] + Arsenobetaine [cytosol] + H+ [cytosol] + phosphate [cytosol]
   Genes: S091751_RS09260 and unknown genes

24. arsenobetaine transport in via proton symport
   Arsenobetaine [extracellular space] + H+ [extracellular space] <=> Arsenobetaine [cytosol] + H+ [cytosol]
   Genes: S091751_RS12645 or S091751_RS12475

25. arsenite transport via diffusion
   arsenite [extracellular space] <=> arsenite [cytosol]
   Genes: S091751_RS14735

26. Arsenate transport via permease
   arsenate [extracellular space] <=> arsenate [cytosol]
   Genes: S091751_RS14735

27. L-aspartate reversible transport via proton symport
   L-aspartate [extracellular space] + H+ [extracellular space] <=> L-aspartate [cytosol] + H+ [cytosol]
   Genes: S091751_RS17130

28. Biotin transport via ABC system
   ATP [cytosol] + Biotin [extracellular space] + H2O [cytosol] => ADP [cytosol] + Biotin [cytosol] + H+ [cytosol] + phosphate [cytosol]

29. Benzamide transport via proton symport
   Benzamide [extracellular space] + H+ [extracellular space] <=> Benzamide [cytosol] + H+ [cytosol]

30. beta-glucuronidase reaction product export Benzoate
   benzoate [cytosol] => benzoate [extracellular space]

31. Calcium transport via proton antiport, irreversible
   calcium(2+) [extracellular space] + H+ [cytosol] => calcium(2+) [cytosol] + H+ [extracellular space]

32. cadmium transport out via ABC system, EC 3.6.3.3, 3.6.3.46
   ATP [cytosol] + Cadmium [cytosol] + H2O [cytosol] => ADP [cytosol] + Cadmium [extracellular space] + H+ [cytosol] + phosphate [cytosol]
   Genes: S091751_RS05005

33. L-cysteinylglycine transport via ABC system
   ATP [cytosol] + L-cysteinylglycine [extracellular space] + H2O [cytosol] => ADP [cytosol] + L-cysteinylglycine [cytosol] + H+ [cytosol] + phosphate [cytosol]
   Genes: (S091751_RS10240 or S091751_RS10220) or (S091751_RS10250 or S091751_RS10210) or (S091751_RS10215 or S091751_RS10235) or S091751_RS16715 or (S091751_RS10225 or S091751_RS10230 or S091751_RS07695)

34. choline transport via ABC system
   ATP [cytosol] + Choline [extracellular space] + H2O [cytosol] => ADP [cytosol] + Choline [cytosol] + H+ [cytosol] + phosphate [cytosol]
   Genes: (S091751_RS16805 and S091751_RS16810 and S091751_RS16820 and S091751_RS16815) or S091751_RS09265

35. choline transport via proton symport, reversible
   Choline [extracellular space] + H+ [extracellular space] <=> Choline [cytosol] + H+ [cytosol]
   Genes: S091751_RS05285

36. Choline ABC transport
   ATP [cytosol] + Choline sulfate [extracellular space] + H2O [cytosol] => ADP [cytosol] + Choline sulfate [cytosol] + H+ [cytosol] + phosphate [cytosol]
   Genes: S091751_RS16810 and S091751_RS16820 and S091751_RS16815 and S091751_RS16805

37. CO2 Transporter via Diffusion
   CO2 [extracellular space] <=> CO2 [cytosol]

38. cobalt transport in/out via permease (no H+)
   Co2+ [cytosol] <=> Co2+ [extracellular space]
   Genes: S091751_RS17160 or S091751_RS17315

39. L-carnitine transport via ABC system
   ATP [cytosol] + L-Carnitine [extracellular space] + H2O [cytosol] => ADP [cytosol] + L-Carnitine [cytosol] + H+ [cytosol] + phosphate [cytosol]
   Genes: S091751_RS16805 and S091751_RS16815 and S091751_RS16820 and S091751_RS16810

40. Crotono-betaine ABC transport
   ATP [cytosol] + crotonobetaine [extracellular space] + H2O [cytosol] => ADP [cytosol] + crotonobetaine [cytosol] + H+ [cytosol] + phosphate [cytosol]
   Genes: unknown gene and S091751_RS09260 and unknown gene

41. L-cysteine transport via ABC system, EC 3.6.3.21
   ATP [cytosol] + L-cysteine [extracellular space] + H2O [cytosol] => ADP [cytosol] + L-cysteine [cytosol] + H+ [cytosol] + phosphate [cytosol]
   Genes: S091751_RS16985

42. cytidine transport in via proton symport
   Cytidine [extracellular space] + H+ [extracellular space] => Cytidine [cytosol] + H+ [cytosol]
   Genes: S091751_RS05510

43. Cytidine Transport in via Sodium Symport
   Cytidine [extracellular space] + Sodium [extracellular space] => Cytidine [cytosol] + Sodium [cytosol]
   Genes: S091751_RS17690

44. diacetyl transport out via proton antiport
   Diacetyl [cytosol] + H+ [extracellular space] => Diacetyl [extracellular space] + H+ [cytosol]

45. deoxyadenosine transport in via proton symport reversible
   2-deoxyadenosine [extracellular space] + H+ [extracellular space] <=> 2-deoxyadenosine [cytosol] + H+ [cytosol]
   Genes: S091751_RS05510 and unknown gene

46. D-Alanine Transport via Proton Symport
   D-alanine [extracellular space] + H+ [extracellular space] <=> D-alanine [cytosol] + H+ [cytosol]
   Genes: (S091751_RS09640 or S091751_RS16860) or S091751_RS11295 or (unknown gene and (S091751_RS16860 or S091751_RS09640))

47. deoxycytidine transport in via proton symport reversible
   Deoxycytidine [extracellular space] + H+ [extracellular space] <=> Deoxycytidine [cytosol] + H+ [cytosol]
   Genes: S091751_RS05510

48. Gemcitabine (2,2-difluorodeoxycytidine) Purine nucleoside ABC transporter
   ATP [cytosol] + Gemcitabine [extracellular space] + H2O [cytosol] => ADP [cytosol] + Gemcitabine [cytosol] + H+ [cytosol] + phosphate [cytosol]

49. 2,2-Difluorodeoxyuridine export
   2,2-Difluorodeoxyuridine [cytosol] => 2,2-Difluorodeoxyuridine [extracellular space]

50. deoxyguanosine transport in via proton symport
   Deoxyguanosine [extracellular space] + H+ [extracellular space] => Deoxyguanosine [cytosol] + H+ [cytosol]
   Genes: S091751_RS05510

51. deoxyinosine transport in via proton symport
   Deoxyinosine [extracellular space] + H+ [extracellular space] => Deoxyinosine [cytosol] + H+ [cytosol]
   Genes: S091751_RS05510

52. Deoxyribose transport via ABC system
   ATP [cytosol] + 2-deoxy-D-ribose [extracellular space] + H2O [cytosol] => ADP [cytosol] + 2-deoxy-D-ribose [cytosol] + H+ [cytosol] + phosphate [cytosol]
   Genes: unknown gene and S091751_RS07855 and unknown genes

53. d_Serine transport via proton symport
   H+ [extracellular space] + D-serine [extracellular space] <=> H+ [cytosol] + D-serine [cytosol]
   Genes: S091751_RS09640 or S091751_RS16860

54. deoxyuridine transport in via proton symport
   Deoxyuridine [extracellular space] + H+ [extracellular space] => Deoxyuridine [cytosol] + H+ [cytosol]
   Genes: S091751_RS05510

55. D-Lactate Transport via Proton Symport
   H+ [extracellular space] + D-lactate [extracellular space] <=> H+ [cytosol] + D-lactate [cytosol]

56. ethanol reversible transport via proton symport
   Ethanol [extracellular space] + H+ [extracellular space] <=> Ethanol [cytosol] + H+ [cytosol]

57. Fucose 1-phosphate transport via phosphate antiport
   L-Fucose 1-phosphate [extracellular space] + 2 phosphate [cytosol] <=> L-Fucose 1-phosphate [cytosol] + 2 phosphate [extracellular space]
   Genes: S091751_RS07625

58. iron (II) transport via ABC system
   ATP [cytosol] + Fe2+ [extracellular space] + H2O [cytosol] => ADP [cytosol] + Fe2+ [cytosol] + H+ [cytosol] + phosphate [cytosol]
   Genes: S091751_RS05120 or S091751_RS04965

59. iron (III) transport via ABC system, EC 3.6.3.30
   ATP [cytosol] + Fe3+ [extracellular space] + H2O [cytosol] => ADP [cytosol] + Fe3+ [cytosol] + H+ [cytosol] + phosphate [cytosol]

60. iron III transport
   Fe3+ [extracellular space] => Fe3+ [cytosol]
   Genes: S091751_RS08570 and S091751_RS08575

61. Ferrichrome transport via ABC module
   ATP [cytosol] + Ferrichrome [extracellular space] + H2O [cytosol] => ADP [cytosol] + Ferrichrome [cytosol] + H+ [cytosol] + phosphate [cytosol]
   Genes: ((S091751_RS17380 or S091751_RS17375) and S091751_RS17390 and S091751_RS17385) or (S091751_RS11890 and unknown genes or (S091751_RS12595 and S091751_RS12600) or (S091751_RS12605 or S091751_RS12500 or S091751_RS13840)

62. iron (III) dicitrate transport via ABC system
   ATP [cytosol] + 2 Citrate [extracellular space] + Fe3+ [extracellular space] + H2O [cytosol] => ADP [cytosol] + 2 Citrate [cytosol] + Fe3+ [cytosol] + H+ [cytosol] + phosphate [cytosol]
   Genes: S091751_RS12075

63. formate transport in via proton symport
   Formate [extracellular space] + H+ [extracellular space] <=> Formate [cytosol] + H+ [cytosol]
   Genes: S091751_RS17735 or S091751_RS17040

64. D-fructose transport via PEP:Pyr PTS
   D-Fructose [extracellular space] + Phosphoenolpyruvate [cytosol] => D-Fructose 1-phosphate [cytosol] + Pyruvate [cytosol]
   Genes: S091751_RS09970 and unknown gene and S091751_RS13145 and S091751_RS09970 and S091751_RS09970

65. Glucose-6-phosphate transport via phosphate antiport
   D-Glucose 6-phosphate [extracellular space] + 2 phosphate [cytosol] => D-Glucose 6-phosphate [cytosol] + 2 phosphate [extracellular space]
   Genes: S091751_RS07625

66. Galactitol transport via PEP:Pyr PTS
   galactitol [extracellular space] + Phosphoenolpyruvate [cytosol] => Galactitol 1-phosphate [cytosol] + Pyruvate [cytosol]
   Genes: S091751_RS07745 and S091751_RS07740 and unknown gene and S091751_RS13145 and S091751_RS07735

67. D-galactose transport via ABC system, EC 3.6.3.17
   ATP [cytosol] + D-Galactose [extracellular space] + H2O [cytosol] => ADP [cytosol] + D-Galactose [cytosol] + H+ [cytosol] + phosphate [cytosol]

68. D-glucosamine transport via PEP:Pyr PTS
   D-Glucosamine [extracellular space] + Phosphoenolpyruvate [cytosol] => D-Glucosamine 6-phosphate [cytosol] + Pyruvate [cytosol]
   Genes: unknown gene and S091751_RS13145

69. gbbtn[c] ABC transport
   ATP [cytosol] + gamma-butyrobetaine [extracellular space] + H2O [cytosol] => ADP [cytosol] + gamma-butyrobetaine [cytosol] + H+ [cytosol] + phosphate [cytosol]
   Genes: unknown gene and S091751_RS09260 and unknown gene

70. D-gluconate transport via proton symport, reversible
   D-gluconate [extracellular space] + H+ [extracellular space] <=> D-gluconate [cytosol] + H+ [cytosol]
   Genes: S091751_RS04745

71. D-glucose transport via ABC system, EC 3.6.3.17
   ATP [cytosol] + D-glucose [extracellular space] + H2O [cytosol] => ADP [cytosol] + D-glucose [cytosol] + H+ [cytosol] + phosphate [cytosol]
   Genes: S091751_RS07585

72. D-glucose transport via PEP:Pyr PTS
   D-glucose [extracellular space] + Phosphoenolpyruvate [cytosol] => D-Glucose 6-phosphate [cytosol] + Pyruvate [cytosol]
   Genes: ((S091751_RS07475 or S091751_RS04905) and (S091751_RS04905 or S091751_RS07475) and (S091751_RS07475 or S091751_RS11100 or S091751_RS04905)) or ((S091751_RS07475 or S091751_RS04905) and (S091751_RS04905 or S091751_RS11100 or S091751_RS07475) and (S091751_RS04905 or S091751_RS07475) and S091751_RS13145 and unknown gene) or (S091751_RS07720 and S091751_RS07720)

73. L-glutamine transport via ABC system, EC 3.6.3.21
   ATP [cytosol] + L-glutamine [extracellular space] + H2O [cytosol] => ADP [cytosol] + L-glutamine [cytosol] + H+ [cytosol] + phosphate [cytosol]
   Genes: 1137129.3.730_24.peg

74. L-glutamate transport via ABC system, EC 3.6.3.21
   ATP [cytosol] + L-glutamate [extracellular space] + H2O [cytosol] => ADP [cytosol] + L-glutamate [cytosol] + H+ [cytosol] + phosphate [cytosol]
   Genes: S091751_RS08070

75. L-glutamate transport via proton symport, reversible
   L-glutamate [extracellular space] + H+ [extracellular space] <=> L-glutamate [cytosol] + H+ [cytosol]
   Genes: S091751_RS17130

76. Glycyl-L-asparagine transport via ABC system
   ATP [cytosol] + Glycyl-L-asparagine [extracellular space] + H2O [cytosol] => ADP [cytosol] + Glycyl-L-asparagine [cytosol] + H+ [cytosol] + phosphate [cytosol]
   Genes: (S091751_RS10240 or S091751_RS10220) or (S091751_RS10250 or S091751_RS10210) or (S091751_RS10235 or S091751_RS10215) or S091751_RS16715 or (S091751_RS07695 or S091751_RS10230 or S091751_RS10225)

77. Glycyl-L-aspartate transport via ABC system
   ATP [cytosol] + Glycyl-L-aspartate [extracellular space] + H2O [cytosol] => ADP [cytosol] + Glycyl-L-aspartate [cytosol] + H+ [cytosol] + phosphate [cytosol]
   Genes: (S091751_RS10240 or S091751_RS10220) or (S091751_RS10210 or S091751_RS10250) or (S091751_RS10215 or S091751_RS10235) or S091751_RS16715 or (S091751_RS10225 or S091751_RS07695 or S091751_RS10230)

78. Glycine betaine transport via ABC system
   ATP [cytosol] + glycine betaine [extracellular space] + H2O [cytosol] => ADP [cytosol] + glycine betaine [cytosol] + H+ [cytosol] + phosphate [cytosol]
   Genes: (unknown gene and S091751_RS09260 and unknown gene) or S091751_RS09260

79. Glycine betaine transport via proton symport, reversible
   glycine betaine [extracellular space] + H+ [extracellular space] <=> glycine betaine [cytosol] + H+ [cytosol]
   Genes: S091751_RS12645 or S091751_RS12475

80. glycerol-3-phosphate transport in via proton symport irreversible
   Glycerol 3-phosphate [extracellular space] + H+ [extracellular space] => Glycerol 3-phosphate [cytosol] + H+ [cytosol]
   Genes: S091751_RS08535

81. Gly-Cys ABC transporter
   ATP [cytosol] + Gly-Cys [extracellular space] + H2O [cytosol] => ADP [cytosol] + Gly-Cys [cytosol] + H+ [cytosol] + phosphate [cytosol]
   Genes: (S091751_RS10240 or S091751_RS10220) or (S091751_RS10210 or S091751_RS10250) or (S091751_RS10235 or S091751_RS10215) or S091751_RS16715 or (S091751_RS10225 or S091751_RS07695 or S091751_RS10230)

82. Glycerol Transport via Channel
   Glycerol [cytosol] <=> Glycerol [extracellular space]
   Genes: S091751_RS16290

83. Glycyl-L-glutamine transport via ABC system
   ATP [cytosol] + Glycyl-L-glutamine [extracellular space] + H2O [cytosol] => ADP [cytosol] + Glycyl-L-glutamine [cytosol] + H+ [cytosol] + phosphate [cytosol]
   Genes: (S091751_RS10220 or S091751_RS10240) or (S091751_RS10210 or S091751_RS10250) or (S091751_RS10235 or S091751_RS10215) or S091751_RS16715 or (S091751_RS10225 or S091751_RS10230 or S091751_RS07695)

84. Glycyl-L-glutamate transport via ABC system
   ATP [cytosol] + Glycyl-L-glutamate [extracellular space] + H2O [cytosol] => ADP [cytosol] + Glycyl-L-glutamate [cytosol] + H+ [cytosol] + phosphate [cytosol]
   Genes: (S091751_RS10220 or S091751_RS10240) or (S091751_RS10210 or S091751_RS10250) or (S091751_RS10215 or S091751_RS10235) or S091751_RS16715 or (S091751_RS10230 or S091751_RS07695 or S091751_RS10225)

85. Transport of Glycylleucine by the Apical Pept1 Amino Acid Transporters
   Glycylleucine [extracellular space] + H+ [extracellular space] => Glycylleucine [cytosol] + H+ [cytosol]
   Genes: (S091751_RS10220 or S091751_RS10240) or (S091751_RS10250 or S091751_RS10210) or (S091751_RS10215 or S091751_RS10235) or S091751_RS16715 or (S091751_RS07695 or S091751_RS10230 or S091751_RS10225)